AGORA2 Shigella flexneri 2850 71: Glycerophospholipid metabolism (part 2 of 2)
Organism: Shigella flexneri 2850 71
176 reactions and 21 genes.

reaction | equation | compartment | EC | gene rule | PMID
PGPPI16: isohexadecanoyl-Phosphatidylglycerophosphate phosphohydrolase | Water + Phosphatidylglycerophosphate (14-methylpentadecanoyl, iso-C16) -> Phosphatidylglycerol (14-methylpentadecanoyl, iso-C16) + hydrogenphosphate | cytosol | 3.1.3.27 | BE84_RS02295 | -
PSSAI17: isoheptadecanoyl-CDPdiacylglycerol-serine O-phosphatidyltransferase | CDP-1,2-diisoheptadecanoylglycerol (15-methyl-hexadecanoyl, iso-C17) + L-serine -> CMP + proton + Phosphatidylserine (15-methyl-hexadecanoyl, iso-C17) | cytosol | 2.7.8.8 | BE84_RS15420 | -
PSDI17: isoheptadecanoyl-phosphatidylserine decarboxylase | proton + Phosphatidylserine (15-methyl-hexadecanoyl, iso-C17) -> Carbon dioxide + Phosphatidylethanolamine (15-methyl-hexadecanoyl, iso-C17) | cytosol | 4.1.1.65 | BE84_RS25055 | -
CHCOAL: 6-carboxyhexanoate-CoA ligase | ATP + Coenzyme A + Pimelate -> AMP + Pimeloyl-CoA + Diphosphate | cytosol | 6.2.1.14 | - | -
DAGK120: diacylglycerol kinase (n-C12:0) | 1,2-Diacyl-sn-glycerol (didodecanoyl, n-C12:0) + ATP -> ADP + proton + 1,2-didodecanoyl-sn-glycerol 3-phosphate | cytosol | 2.7.1.107 | BE84_RS19520 | -
DASYN120: CDP-diacylglycerol synthetase (n-C12:0) | CTP + proton + 1,2-didodecanoyl-sn-glycerol 3-phosphate -> CDP-1,2-didodecanoylglycerol + Diphosphate | cytosol | 2.7.7.41 | BE84_RS01265 | -
CDAPPA120: CDP-Diacylglycerol pyrophostatase (n-C12:0) | CDP-1,2-didodecanoylglycerol + Water -> CMP + 2 proton + 1,2-didodecanoyl-sn-glycerol 3-phosphate | cytosol | 3.6.1.26 | BE84_RS20750 | -
PSSA120: Phosphatidylserine syntase (n-C12:0) | CDP-1,2-didodecanoylglycerol + L-serine -> CMP + proton + phosphatidylserine (didodecanoyl, n-C12:0) | cytosol | 2.7.8.8 | BE84_RS15420 | -
PSD120: Phosphatidylserine decarboxylase (n-C12:0) | proton + phosphatidylserine (didodecanoyl, n-C12:0) -> Carbon dioxide + phosphatidylethanolamine (didodecanoyl, n-C12:0) | cytosol | 4.1.1.65 | BE84_RS25055 | -
DAGK140: diacylglycerol kinase (n-C14:0) | 1,2-Diacyl-sn-glycerol (ditetradecanoyl, n-C14:0) + ATP -> ADP + proton + 1,2-ditetradecanoyl-sn-glycerol 3-phosphate | cytosol | 2.7.1.107 | BE84_RS19520 | -
DASYN140: CDP-diacylglycerol synthetase (n-C14:0) | CTP + proton + 1,2-ditetradecanoyl-sn-glycerol 3-phosphate -> CDP-1,2-ditetradecanoylglycerol + Diphosphate | cytosol | 2.7.7.41 | BE84_RS01265 | -
CDAPPA140: CDP-Diacylglycerol pyrophostatase (n-C14:0) | CDP-1,2-ditetradecanoylglycerol + Water -> CMP + 2 proton + 1,2-ditetradecanoyl-sn-glycerol 3-phosphate | cytosol | 3.6.1.26 | BE84_RS20750 | -
PSSA140: Phosphatidylserine syntase (n-C14:0) | CDP-1,2-ditetradecanoylglycerol + L-serine -> CMP + proton + phosphatidylserine (ditetradecanoyl, n-C14:0) | cytosol | 2.7.8.8 | BE84_RS15420 | -
PSD140: Phosphatidylserine decarboxylase (n-C14:0) | proton + phosphatidylserine (ditetradecanoyl, n-C14:0) -> Carbon dioxide + phosphatidylethanolamine (ditetradecanoyl, n-C14:0) | cytosol | 4.1.1.65 | BE84_RS25055 | -
DAGK141: diacylglycerol kinase (n-C14:1) | 1,2-Diacyl-sn-glycerol (ditetradec-7-enoyl, n-C14:1) + ATP -> ADP + proton + 1,2-ditetradec-7-enoyl-sn-glycerol 3-phosphate | cytosol | 2.7.1.107 | BE84_RS19520 | -
DASYN141: CDP-diacylglycerol synthetase (n-C14:1) | CTP + proton + 1,2-ditetradec-7-enoyl-sn-glycerol 3-phosphate -> CDP-1,2-ditetradec-7-enoylglycerol + Diphosphate | cytosol | 2.7.7.41 | BE84_RS01265 | -
CDAPPA141: CDP-Diacylglycerol pyrophostatase (n-C14:1) | CDP-1,2-ditetradec-7-enoylglycerol + Water -> CMP + 2 proton + 1,2-ditetradec-7-enoyl-sn-glycerol 3-phosphate | cytosol | 3.6.1.26 | BE84_RS20750 | -
PSSA141: Phosphatidylserine syntase (n-C14:1) | CDP-1,2-ditetradec-7-enoylglycerol + L-serine -> CMP + proton + phosphatidylserine (ditetradec-7-enoyl, n-C14:1) | cytosol | 2.7.8.8 | BE84_RS15420 | -
PSD141: Phosphatidylserine decarboxylase (n-C14:1) | proton + phosphatidylserine (ditetradec-7-enoyl, n-C14:1) -> Carbon dioxide + phosphatidylethanolamine (ditetradec-7-enoyl, n-C14:1) | cytosol | 4.1.1.65 | BE84_RS25055 | -
DAGK160: diacylglycerol kinase (n-C16:0) | 1,2-Diacyl-sn-glycerol (dihexadecanoyl, n-C16:0) + ATP -> ADP + proton + 1,2-dihexadecanoyl-sn-glycerol 3-phosphate | cytosol | 2.7.1.107 | BE84_RS19520 | -
DASYN160: CDP-diacylglycerol synthetase (n-C16:0) | CTP + proton + 1,2-dihexadecanoyl-sn-glycerol 3-phosphate -> CDP-1,2-dihexadecanoylglycerol + Diphosphate | cytosol | 2.7.7.41 | BE84_RS01265 | -
CDAPPA160: CDP-Diacylglycerol pyrophostatase (n-C16:0) | CDP-1,2-dihexadecanoylglycerol + Water -> CMP + 2 proton + 1,2-dihexadecanoyl-sn-glycerol 3-phosphate | cytosol | 3.6.1.26 | BE84_RS20750 | -
PSSA160: Phosphatidylserine syntase (n-C16:0) | CDP-1,2-dihexadecanoylglycerol + L-serine -> CMP + proton + phosphatidylserine (dihexadecanoyl, n-C16:0) | cytosol | 2.7.8.8 | BE84_RS15420 | -
PSD160: Phosphatidylserine decarboxylase (n-C16:0) | proton + phosphatidylserine (dihexadecanoyl, n-C16:0) -> Carbon dioxide + phosphatidylethanolamine (dihexadecanoyl, n-C16:0) | cytosol | 4.1.1.65 | BE84_RS25055 | -
DAGK161: diacylglycerol kinase (n-C16:1) | 1,2-Diacyl-sn-glycerol (dihexadec-9-enoyl, n-C16:1) + ATP -> ADP + proton + 1,2-dihexadec-9-enoyl-sn-glycerol 3-phosphate | cytosol | 2.7.1.107 | BE84_RS19520 | -
DASYN161: CDP-diacylglycerol synthetase (n-C16:1) | CTP + proton + 1,2-dihexadec-9-enoyl-sn-glycerol 3-phosphate -> CDP-1,2-dihexadec-9-enoylglycerol + Diphosphate | cytosol | 2.7.7.41 | BE84_RS01265 | -
CDAPPA161: CDP-Diacylglycerol pyrophostatase (n-C16:1) | CDP-1,2-dihexadec-9-enoylglycerol + Water -> CMP + 2 proton + 1,2-dihexadec-9-enoyl-sn-glycerol 3-phosphate | cytosol | 3.6.1.26 | BE84_RS20750 | -
PSSA161: Phosphatidylserine syntase (n-C16:1) | CDP-1,2-dihexadec-9-enoylglycerol + L-serine -> CMP + proton + phosphatidylserine (dihexadec-9-enoyl, n-C16:1) | cytosol | 2.7.8.8 | BE84_RS15420 | -
PSD161: Phosphatidylserine decarboxylase (n-C16:1) | proton + phosphatidylserine (dihexadec-9-enoyl, n-C16:1) -> Carbon dioxide + phosphatidylethanolamine (dihexadec-9enoyl, n-C16:1) | cytosol | 4.1.1.65 | BE84_RS25055 | -
DAGK180: diacylglycerol kinase (n-C18:0) | 1,2-Diacyl-sn-glycerol (dioctadecanoyl, n-C18:0) + ATP -> ADP + proton + 1,2-dioctadecanoyl-sn-glycerol 3-phosphate | cytosol | 2.7.1.107 | BE84_RS19520 | -
DAGK181: diacylglycerol kinase (n-C18:1) | 1,2-Diacyl-sn-glycerol (dioctadec-11-enoyl, n-C18:1) + ATP -> ADP + proton + 1,2-dioctadec-11-enoyl-sn-glycerol 3-phosphate | cytosol | 2.7.1.107 | BE84_RS19520 | -
DASYN181: CDP-diacylglycerol synthetase (n-C18:1) | CTP + proton + 1,2-dioctadec-11-enoyl-sn-glycerol 3-phosphate -> CDP-1,2-dioctadec-11-enoylglycerol + Diphosphate | cytosol | 2.7.7.41 | BE84_RS01265 | -
CDAPPA181: CDP-Diacylglycerol pyrophostatase (n-C18:1) | CDP-1,2-dioctadec-11-enoylglycerol + Water -> CMP + 2 proton + 1,2-dioctadec-11-enoyl-sn-glycerol 3-phosphate | cytosol | 3.6.1.26 | BE84_RS20750 | -
PSSA181: Phosphatidylserine syntase (n-C18:1) | CDP-1,2-dioctadec-11-enoylglycerol + L-serine -> CMP + proton + phosphatidylserine (dioctadec-11-enoyl, n-C18:1) | cytosol | 2.7.8.8 | BE84_RS15420 | -
PSD181: Phosphatidylserine decarboxylase (n-C18:1) | proton + phosphatidylserine (dioctadec-11-enoyl, n-C18:1) -> Carbon dioxide + phosphatidylethanolamine (dioctadec-11-enoyl, n-C18:1) | cytosol | 4.1.1.65 | BE84_RS25055 | -
GPDDA1: Glycerophosphodiester Phosphodiesterase (Glycerophosphocholine) | sn-Glycero-3-phosphocholine + Water -> Choline + Glycerol 3-phosphate + proton | cytosol | 3.1.4.2, 3.1.4.46 | BE84_RS23705 | -
IAHDGK: anteisoheptadecanoyl-Diacylglycerol kinase | 1,2-Dianteisoheptadecanoyl-sn-glycerol + ATP -> ADP + proton + 1,2-dianteisoheptadecanoyl-sn-glycerol 3-phosphate (14-methyl-hexadecanoyl, anteiso-C17) | cytosol | 2.7.1.107 | BE84_RS19520 | -
IAPDGK: anteisopentadecanoyl-Diacylglycerol kinase | 1,2-Dianteisopentadecanoyl-sn-glycerol + ATP -> ADP + proton + 1,2-dianteisopentadecanoyl-sn-glycerol 3-phosphate (12-methyl-tetradecanoyl, anteiso-C15) | cytosol | 2.7.1.107 | BE84_RS19520 | -
DASYNAI15: anteisopentadecanoyl-phosphatidate cytidylyltransferase | CTP + proton + 1,2-dianteisopentadecanoyl-sn-glycerol 3-phosphate (12-methyl-tetradecanoyl, anteiso-C15) -> CDP-1,2-dianteisopentadecanoylglycerol (12-methyl-tetradecanoyl, anteiso-C15) + Diphosphate | cytosol | 2.7.7.41 | BE84_RS01265 | -
PSSAAI15: anteisopentadecanoyl-CDPdiacylglycerol-serine O-phosphatidyltransferase | CDP-1,2-dianteisopentadecanoylglycerol (12-methyl-tetradecanoyl, anteiso-C15) + L-serine -> CMP + proton + Phosphatidylserine (12-methyl-tetradecanoyl, anteiso-C15) | cytosol | 2.7.8.8 | BE84_RS15420 | -
PSDAI15: anteisopentadecanoyl-phosphatidylserine decarboxylase | proton + Phosphatidylserine (12-methyl-tetradecanoyl, anteiso-C15) -> Carbon dioxide + Phosphatidylethanolamine (12-methyl-tetradecanoyl, anteiso-C15) | cytosol | 4.1.1.65 | BE84_RS25055 | -
IHDGK: isoheptadecanoyl-Diacylglycerol kinase | 1,2-Diisoheptadecanoyl-sn-glycerol + ATP -> ADP + proton + 1,2-diisoheptadecanoyl-sn-glycerol 3-phosphate (15-methyl-hexadecanoyl, iso-C17) | cytosol | 2.7.1.107 | BE84_RS19520 | -
IHXDGK: isohexadecanoyl-Diacylglycerol kinase | 1,2-Diisohexadecanoyl-sn-glycerol + ATP -> ADP + proton + 1,2-diisohexadecanoyl-sn-glycerol 3-phosphate (14-methyl-pentadecanoyl, iso-C16) | cytosol | 2.7.1.107 | BE84_RS19520 | -
DASYNI16: isohexadecanoyl-phosphatidate cytidylyltransferase | CTP + proton + 1,2-diisohexadecanoyl-sn-glycerol 3-phosphate (14-methyl-pentadecanoyl, iso-C16) -> CDP-1,2-diisohexadecanoylglycerol (14-methyl-pentadecanoyl, iso-C16) + Diphosphate | cytosol | 2.7.7.41 | BE84_RS01265 | -
PSSAI16: isohexadecanoyl-CDPdiacylglycerol-serine O-phosphatidyltransferase | CDP-1,2-diisohexadecanoylglycerol (14-methyl-pentadecanoyl, iso-C16) + L-serine -> CMP + proton + Phosphatidylserine (14-methyl-pentadecanoyl, iso-C16) | cytosol | 2.7.8.8 | BE84_RS15420 | -
PSDI16: isohexadecanoyl-phosphatidylserine decarboxylase | proton + Phosphatidylserine (14-methyl-pentadecanoyl, iso-C16) -> Carbon dioxide + Phosphatidylethanolamine (14-methyl-pentadecanoyl, iso-C16) | cytosol | 4.1.1.65 | BE84_RS25055 | -
IPDGK: isopentadecanoyl-Diacylglycerol kinase | 1,2-Diisopentadecanoyl-sn-glycerol + ATP -> ADP + proton + 1,2-diisopentadecanoyl-sn-glycerol 3-phosphate (13-methyl-tetradecanoyl, iso-C15) | cytosol | 2.7.1.107 | BE84_RS19520 | -
DASYNI15: isopentadecanoyl-phosphatidate cytidylyltransferase | CTP + proton + 1,2-diisopentadecanoyl-sn-glycerol 3-phosphate (13-methyl-tetradecanoyl, iso-C15) -> CDP-1,2-diisopentadecanoylglycerol (13-methyl-tetradecanoyl, iso-C15) + Diphosphate | cytosol | 2.7.7.41 | BE84_RS01265 | -
PSSAI15: isopentadecanoyl-CDPdiacylglycerol-serine O-phosphatidyltransferase | CDP-1,2-diisopentadecanoylglycerol (13-methyl-tetradecanoyl, iso-C15) + L-serine -> CMP + proton + Phosphatidylserine (13-methyl-tetradecanoyl, iso-C15) | cytosol | 2.7.8.8 | BE84_RS15420 | -
PSDI15: isopentadecanoyl-phosphatidylserine decarboxylase | proton + Phosphatidylserine (13-methyl-tetradecanoyl, iso-C15) -> Carbon dioxide + Phosphatidylethanolamine (13-methyl-tetradecanoyl, iso-C15) | cytosol | 4.1.1.65 | BE84_RS25055 | -
ITDGK: isotetradecanoyl-Diacylglycerol kinase | 1,2-Diisotetradecanoyl-sn-glycerol + ATP -> ADP + proton + 1,2-diisotetradecanoyl-sn-glycerol 3-phosphate (12-methyl-tridecanoyl, iso-C14) | cytosol | 2.7.1.107 | BE84_RS19520 | -
DASYNI14: isotetradecanoyl-phosphatidate cytidylyltransferase | CTP + proton + 1,2-diisotetradecanoyl-sn-glycerol 3-phosphate (12-methyl-tridecanoyl, iso-C14) -> CDP-1,2-diisotetradecanoylglycerol (12-methyl-tridecanoyl, iso-C14) + Diphosphate | cytosol | 2.7.7.41 | BE84_RS01265 | -
PSSAI14: isotetradecanoyl-CDPdiacylglycerol-serine O-phosphatidyltransferase | CDP-1,2-diisotetradecanoylglycerol (12-methyl-tridecanoyl, iso-C14) + L-serine -> CMP + proton + Phosphatidylserine (12-methyl-tridecanoyl, iso-C14) | cytosol | 2.7.8.8 | BE84_RS15420 | -
PSDI14: isotetradecanoyl-phosphatidylserine decarboxylase | proton + Phosphatidylserine (12-methyl-tridecanoyl, iso-C14) -> Carbon dioxide + Phosphatidylethanolamine (12-methyl-tridecanoyl, iso-C14) | cytosol | 4.1.1.65 | BE84_RS25055 | -
LPLIPAL1E120: Lysophospholipase L1 (2-acylglycerophosphoethanolamine, n-C12:0) | 1-Acyl-sn-glycero-3-phosphoethanolamine (n-C12:0) + Water -> laurate + sn-Glycero-3-phosphoethanolamine + proton | cytosol | 3.1.1.5 | BE84_RS21280 | -
GPDDA2: Glycerophosphodiester phosphodiesterase (Glycerophosphoethanolamine) | sn-Glycero-3-phosphoethanolamine + Water -> Ethanolamine + Glycerol 3-phosphate + proton | cytosol | 3.1.4.46 | BE84_RS23705 | -
LPLIPAL1E140: Lysophospholipase L1 (2-acylglycerophosphoethanolamine, n-C14:0) | 1-Acyl-sn-glycero-3-phosphoethanolamine (n-C14:0) + Water -> sn-Glycero-3-phosphoethanolamine + proton + tetradecanoate (n-C14:0) | cytosol | 3.1.1.5 | BE84_RS21280 | -
LPLIPAL1E141: Lysophospholipase L1 (2-acylglycerophosphoethanolamine, n-C14:1) | 1-Acyl-sn-glycero-3-phosphoethanolamine (n-C14:1) + Water -> sn-Glycero-3-phosphoethanolamine + proton + tetradecenoate (n-C14:1) | cytosol | 3.1.1.5 | BE84_RS21280 | -
LPLIPAL1E160: Lysophospholipase L1 (2-acylglycerophosphoethanolamine, n-C16:0) | 1-Acyl-sn-glycero-3-phosphoethanolamine (n-C16:0) + Water -> sn-Glycero-3-phosphoethanolamine + proton + Hexadecanoate (n-C16:0) | cytosol | 3.1.1.5 | BE84_RS21280 | -
LPLIPAL1E161: Lysophospholipase L1 (2-acylglycerophosphoethanolamine, n-C16:1) | 1-Acyl-sn-glycero-3-phosphoethanolamine (n-C16:1) + Water -> sn-Glycero-3-phosphoethanolamine + proton + Hexadecenoate (n-C16:1) | cytosol | 3.1.1.5 | BE84_RS21280 | -
LPLIPAL1E180: Lysophospholipase L1 (2-acylglycerophosphoethanolamine, n-C18:0) | 1-Acyl-sn-glycero-3-phosphoethanolamine (n-C18:0) + Water -> sn-Glycero-3-phosphoethanolamine + proton + octadecanoate (n-C18:0) | cytosol | 3.1.1.5 | BE84_RS21280 | -
LPLIPAL1E181: Lysophospholipase L1 (2-acylglycerophosphoethanolamine, n-C18:1) | 1-Acyl-sn-glycero-3-phosphoethanolamine (n-C18:1) + Water -> sn-Glycero-3-phosphoethanolamine + proton + octadecenoate (n-C18:1) | cytosol | 3.1.1.5 | BE84_RS21280 | -
LPLIPAL1G120: Lysophospholipase L1 (2-acylglycerophosphoglycerol, n-C12:0) | 1-Acyl-sn-glycero-3-phosphoglycerol (n-C12:0) + Water -> laurate + Glycerophosphoglycerol + proton | cytosol | 3.1.1.5 | BE84_RS21280 | -
GPDDA4: Glycerophosphodiester phosphodiesterase (Glycerophosphoglycerol) | Glycerophosphoglycerol + Water -> Glycerol 3-phosphate + Glycerol + proton | cytosol | 3.1.4.46 | BE84_RS23705 | -
LPLIPAL1G140: Lysophospholipase L1 (2-acylglycerophosphoglycerol, n-C14:0) | 1-Acyl-sn-glycero-3-phosphoglycerol (n-C14:0) + Water -> Glycerophosphoglycerol + proton + tetradecanoate (n-C14:0) | cytosol | 3.1.1.5 | BE84_RS21280 | -
LPLIPAL1G141: Lysophospholipase L1 (2-acylglycerophosphoglycerol, n-C14:1) | 1-Acyl-sn-glycero-3-phosphoglycerol (n-C14:1) + Water -> Glycerophosphoglycerol + proton + tetradecenoate (n-C14:1) | cytosol | 3.1.1.5 | BE84_RS21280 | -
LPLIPAL1G160: Lysophospholipase L1 (2-acylglycerophosphoglycerol, n-C16:0) | 1-Acyl-sn-glycero-3-phosphoglycerol (n-C16:0) + Water -> Glycerophosphoglycerol + proton + Hexadecanoate (n-C16:0) | cytosol | 3.1.1.5 | BE84_RS21280 | -
LPLIPAL1G161: Lysophospholipase L1 (2-acylglycerophosphoglycerol, n-C16:1) | 1-Acyl-sn-glycero-3-phosphoglycerol (n-C16:1) + Water -> Glycerophosphoglycerol + proton + Hexadecenoate (n-C16:1) | cytosol | 3.1.1.5 | BE84_RS21280 | -
LPLIPAL1G180: Lysophospholipase L1 (2-acylglycerophosphoglycerol, n-C18:0) | 1-Acyl-sn-glycero-3-phosphoglycerol (n-C18:0) + Water -> Glycerophosphoglycerol + proton + octadecanoate (n-C18:0) | cytosol | 3.1.1.5 | BE84_RS21280 | -
LPLIPAL1G181: Lysophospholipase L1 (2-acylglycerophosphoglycerol, n-C18:1) | 1-Acyl-sn-glycero-3-phosphoglycerol (n-C18:1) + Water -> Glycerophosphoglycerol + proton + octadecenoate (n-C18:1) | cytosol | 3.1.1.5 | BE84_RS21280 | -
LPLIPAL2A120: Lysophospholipase L2 (2-acylglycerophosphotidate, n-C12:0) | 2-dodecanoyl-sn-glycerol 3-phosphate + Water -> laurate + Glycerol 3-phosphate + 2 proton | cytosol | 3.1.1.5 | BE84_RS21280 | -
LPLIPAL2A140: Lysophospholipase L2 (2-acylglycerophosphotidate, n-C14:0) | 2-tetradecanoyl-sn-glycerol 3-phosphate + Water -> Glycerol 3-phosphate + 2 proton + tetradecanoate (n-C14:0) | cytosol | 3.1.1.5 | BE84_RS21280 | -
LPLIPAL2A141: Lysophospholipase L2 (2-acylglycerophosphotidate, n-C14:1) | 2-tetradec-7-enoyl-sn-glycerol 3-phosphate + Water -> Glycerol 3-phosphate + 2 proton + tetradecenoate (n-C14:1) | cytosol | 3.1.1.5 | BE84_RS21280 | -
LPLIPAL2A160: Lysophospholipase L2 (2-acylglycerophosphotidate, n-C16:0) | 2-hexadecanoyl-sn-glycerol 3-phosphate + Water -> Glycerol 3-phosphate + 2 proton + Hexadecanoate (n-C16:0) | cytosol | 3.1.1.5 | BE84_RS21280 | -
LPLIPAL2A161: Lysophospholipase L2 (2-acylglycerophosphotidate, n-C16:1) | 2-hexadec-9-enoyl-sn-glycerol 3-phosphate + Water -> Glycerol 3-phosphate + 2 proton + Hexadecenoate (n-C16:1) | cytosol | 3.1.1.5 | BE84_RS21280 | -
LPLIPAL2A180: Lysophospholipase L2 (2-acylglycerophosphotidate, n-C18:0) | 2-octadecanoyl-sn-glycerol 3-phosphate + Water -> Glycerol 3-phosphate + 2 proton + octadecanoate (n-C18:0) | cytosol | 3.1.1.5 | BE84_RS21280 | -
LPLIPAL2A181: Lysophospholipase L2 (2-acylglycerophosphotidate, n-C18:1) | 2-octadec-11-enoyl-sn-glycerol 3-phosphate + Water -> Glycerol 3-phosphate + 2 proton + octadecenoate (n-C18:1) | cytosol | 3.1.1.5 | BE84_RS21280 | -
LPLIPAL2E120: Lysophospholipase L2 (2-acylglycerophosphoethanolamine, n-C12:0) | 2-Acyl-sn-glycero-3-phosphoethanolamine (n-C12:0) + Water -> laurate + sn-Glycero-3-phosphoethanolamine + proton | cytosol | 3.1.1.5 | BE84_RS21280 | -
LPLIPAL2E140: Lysophospholipase L2 (2-acylglycerophosphoethanolamine, n-C14:0) | 2-Acyl-sn-glycero-3-phosphoethanolamine (n-C14:0) + Water -> sn-Glycero-3-phosphoethanolamine + proton + tetradecanoate (n-C14:0) | cytosol | 3.1.1.5 | BE84_RS21280 | -
LPLIPAL2E141: Lysophospholipase L2 (2-acylglycerophosphoethanolamine, n-C14:1) | 2-Acyl-sn-glycero-3-phosphoethanolamine (n-C14:1) + Water -> sn-Glycero-3-phosphoethanolamine + proton + tetradecenoate (n-C14:1) | cytosol | 3.1.1.5 | BE84_RS21280 | -
LPLIPAL2E160: Lysophospholipase L2 (2-acylglycerophosphoethanolamine, n-C16:0) | 2-Acyl-sn-glycero-3-phosphoethanolamine (n-C16:0) + Water -> sn-Glycero-3-phosphoethanolamine + proton + Hexadecanoate (n-C16:0) | cytosol | 3.1.1.5 | BE84_RS21280 | -
LPLIPAL2E161: Lysophospholipase L2 (2-acylglycerophosphoethanolamine, n-C16:1) | 2-Acyl-sn-glycero-3-phosphoethanolamine (n-C16:1) + Water -> sn-Glycero-3-phosphoethanolamine + proton + Hexadecenoate (n-C16:1) | cytosol | 3.1.1.5 | BE84_RS21280 | -
LPLIPAL2E180: Lysophospholipase L2 (2-acylglycerophosphoethanolamine, n-C18:0) | 2-Acyl-sn-glycero-3-phosphoethanolamine (n-C18:0) + Water -> sn-Glycero-3-phosphoethanolamine + proton + octadecanoate (n-C18:0) | cytosol | 3.1.1.5 | BE84_RS21280 | -
LPLIPAL2E181: Lysophospholipase L2 (2-acylglycerophosphoethanolamine, n-C18:1) | 2-Acyl-sn-glycero-3-phosphoethanolamine (n-C18:1) + Water -> sn-Glycero-3-phosphoethanolamine + proton + octadecenoate (n-C18:1) | cytosol | 3.1.1.5 | BE84_RS21280 | -
LPLIPAL2G120: Lysophospholipase L2 (2-acylglycerophosphoglycerol, n-C12:0) | 2-Acyl-sn-glycero-3-phosphoglycerol (n-C12:0) + Water -> laurate + Glycerophosphoglycerol + proton | cytosol | 3.1.1.5 | BE84_RS21280 | -
LPLIPAL2G140: Lysophospholipase L2 (2-acylglycerophosphoglycerol, n-C14:0) | 2-Acyl-sn-glycero-3-phosphoglycerol (n-C14:0) + Water -> Glycerophosphoglycerol + proton + tetradecanoate (n-C14:0) | cytosol | 3.1.1.5 | BE84_RS21280 | -
LPLIPAL2G141: Lysophospholipase L2 (2-acylglycerophosphoglycerol, n-C14:1) | 2-Acyl-sn-glycero-3-phosphoglycerol (n-C14:1) + Water -> Glycerophosphoglycerol + proton + tetradecenoate (n-C14:1) | cytosol | 3.1.1.5 | BE84_RS21280 | -
LPLIPAL2G160: Lysophospholipase L2 (2-acylglycerophosphoglycerol, n-C16:0) | 2-Acyl-sn-glycero-3-phosphoglycerol (n-C16:0) + Water -> Glycerophosphoglycerol + proton + Hexadecanoate (n-C16:0) | cytosol | 3.1.1.5 | BE84_RS21280 | -
LPLIPAL2G161: Lysophospholipase L2 (2-acylglycerophosphoglycerol, n-C16:1) | 2-Acyl-sn-glycero-3-phosphoglycerol (n-C16:1) + Water -> Glycerophosphoglycerol + proton + Hexadecenoate (n-C16:1) | cytosol | 3.1.1.5 | BE84_RS21280 | -
LPLIPAL2G180: Lysophospholipase L2 (2-acylglycerophosphoglycerol, n-C18:0) | 2-Acyl-sn-glycero-3-phosphoglycerol (n-C18:0) + Water -> Glycerophosphoglycerol + proton + octadecanoate (n-C18:0) | cytosol | 3.1.1.5 | BE84_RS21280 | -
LPLIPAL2G181: Lysophospholipase L2 (2-acylglycerophosphoglycerol, n-C18:1) | 2-Acyl-sn-glycero-3-phosphoglycerol (n-C18:1) + Water -> Glycerophosphoglycerol + proton + octadecenoate (n-C18:1) | cytosol | 3.1.1.5 | BE84_RS21280 | -